PWY-8440 in [Clostridium] innocuum
Subsystem of I46 (AGStecher/OMM12-Resource), a genome-scale metabolic model of [Clostridium] innocuum. It holds 16 reactions and 5 genes.

1. Adenosine:phosphate alpha-D-ribosyltransferase, EC 2.4.2.1
   Phosphate + Adenosine ⇌ Adenine + Ribose 1-phosphate  (cytosol)
   Genes: QQR25330_1 or QQR27377_1

2. Deoxyadenosine:orthophosphate ribosyltransferase, EC 2.4.2.1
   Phosphate + Deoxyadenosine ⇌ Adenine + deoxyribose-1-phosphate  (cytosol)
   Genes: QQR25330_1 or QQR27377_1

3. Deoxyguanosine:orthophosphate ribosyltransferase, EC 2.4.2.2, 2.4.2.4
   Phosphate + Deoxyguanosine ⇌ Guanine + deoxyribose-1-phosphate  (cytosol)
   Genes: QQR25330_1 or QQR26504_1 or QQR27377_1

4. guanosine:phosphate alpha-D-ribosyltransferase, EC 2.4.2.1
   Phosphate + Guanosine ⇌ Ribose 1-phosphate + Guanine  (cytosol)
   Genes: QQR25330_1 or QQR27377_1

5. inosine:phosphate alpha-D-ribosyltransferase, EC 2.4.2.1
   Phosphate + Inosine ⇌ Ribose 1-phosphate + HYXN  (cytosol)
   Genes: QQR25330_1 or QQR27377_1

6. Deoxyinosine:orthophosphate ribosyltransferase, EC 2.4.2.2, 2.4.2.4
   Phosphate + Deoxyinosine ⇌ HYXN + deoxyribose-1-phosphate  (cytosol)
   Genes: QQR25330_1 or QQR26504_1 or QQR27377_1

7. deoxyuridine:orthophosphate 2-deoxy-D-ribosyltransferase, EC 2.4.2.2, 2.4.2.4
   Phosphate + Deoxyuridine ⇌ Uracil + deoxyribose-1-phosphate  (cytosol)
   Genes: QQR25330_1 or QQR26504_1 or QQR27377_1

8. purine-nucleoside:phosphate ribosyltransferase, EC 2.4.2.1
   Phosphate + Nebularine ⇌ Ribose 1-phosphate + Purine  (cytosol)
   Genes: QQR25330_1 or QQR27377_1

9. 1,2-Ethanediol:NAD+ oxidoreductase, EC 1.1.1.77
   NAD + 1,2-Ethanediol ⇌ H+ + NADH + Glycolaldehyde  (cytosol)
   Genes: QQR24470_1

10. Propane-1,2-diol:NAD+ oxidoreductase, EC 1.1.1.77
   NAD + 1,2-Propanediol ⇌ H+ + NADH + L-Lactaldehyde  (cytosol)
   Genes: QQR24470_1

11. L-Fuculose-1-phosphate lactaldehyde-lyase, EC 4.1.2.17
   L-Fuculose1-phosphate ⇌ Glycerone-phosphate + L-Lactaldehyde  (cytosol)
   Genes: QQR24894_1

12. (S)-Propane-1,2-diol:NAD+ oxidoreductase, EC 1.1.1.77
   NAD + (2S)-propane-1,2-diol ⇌ H+ + NADH + L-Lactaldehyde  (cytosol)
   Genes: QQR24470_1

13. N-Ribosylnicotinamide:orthophosphate ribosyltransferase, EC 2.4.2.1
   Phosphate + N-Ribosylnicotinamide → H+ + Ribose 1-phosphate + Nicotinamide  (cytosol)
   Genes: QQR25330_1 or QQR27377_1

14. Nicotinate D-ribonucleoside:orthophosphate ribosyltransferase, EC 2.4.2.1
   Phosphate + Nicotinate D-ribonucleoside → H+ + Ribose 1-phosphate + Niacin  (cytosol)
   Genes: QQR25330_1 or QQR27377_1

15. Xanthosine:orthophosphate ribosyltransferase, EC 2.4.2.1
   Phosphate + Xanthosine → Ribose 1-phosphate + XAN  (cytosol)
   Genes: QQR25330_1 or QQR27377_1

16. (R)-Propane-1,2-diol:NAD+ oxidoreductase, EC 1.1.1.77
   NAD + (R)-1,2-Propanediol ⇌ H+ + NADH + D-Lactaldehyde  (cytosol)
   Genes: QQR24470_1

Genes: QQR25330_1, QQR27377_1, QQR24470_1, QQR26504_1, QQR24894_1